Biosynthesis of nucleotide sugars - Cotesia glomerata
KEGG pathway cglo01250
Organism: Cotesia glomerata (Eukaryotes > Animals > Insects > Hymenoptera)
Genes are placed on KEGG's reference pathway by orthology. The organism may not use every step.
Only part of this genome's gene assignments is listed here.
Class: Pathway map

UDP-GlcNAc biosynthesis, eukaryotes, Fru-6P => UDP-GlcNAc (module M00892, complete in this genome):
1) D-Fructose 6-phosphate => D-Glucosamine 6-phosphate. L-Glutamine + D-Fructose 6-phosphate <=> L-Glutamate + D-Glucosamine 6-phosphate (R00768, EC 2.6.1.16). Catalysed by glutamine---fructose-6-phosphate transaminase (isomerizing): 123274861.
2) D-Glucosamine 6-phosphate => N-Acetyl-D-glucosamine 6-phosphate. Acetyl-CoA + D-Glucosamine 6-phosphate <=> CoA + N-Acetyl-D-glucosamine 6-phosphate (R02058, EC 2.3.1.4). Catalysed by glucosamine-phosphate N-acetyltransferase: Gnpnat (123272577).
3) N-Acetyl-D-glucosamine 6-phosphate <=> N-Acetyl-alpha-D-glucosamine 1-phosphate (R08193, EC 5.4.2.3). Catalysed by phosphoacetylglucosamine mutase: nst (123266329).
4) N-Acetyl-alpha-D-glucosamine 1-phosphate => UDP-N-acetyl-alpha-D-glucosamine. UTP + N-Acetyl-alpha-D-glucosamine 1-phosphate <=> Diphosphate + UDP-N-acetyl-alpha-D-glucosamine (R00416, EC 2.7.7.23). Catalysed by UDP-N-acetylglucosamine/UDP-N-acetylgalactosamine diphosphorylase: mmy (123265719).

UDP-Glc biosynthesis, Glc => UDP-Glc (module M00549, complete in this genome):
1) alpha-D-Glucose => alpha-D-Glucose 6-phosphate. ATP + alpha-D-Glucose <=> ADP + alpha-D-Glucose 6-phosphate (R01786, EC 2.7.1.1). Catalysed by hexokinase: 123271987, Hex-A (123272125).
2) alpha-D-Glucose 6-phosphate => D-Glucose 1-phosphate. D-Glucose 1-phosphate <=> alpha-D-Glucose 6-phosphate (R00959, EC 5.4.2.2). Catalysed by phosphoglucomutase: Pgm1 (123266952); phosphoglucomutase / phosphopentomutase: Pgm2a (123267484).
3) D-Glucose 1-phosphate => UDP-glucose. UTP + D-Glucose 1-phosphate <=> Diphosphate + UDP-glucose (R00289, EC 2.7.7.9). Catalysed by UTP--glucose-1-phosphate uridylyltransferase: UGP (123273226).

UDP-Gal biosynthesis, Gal => UDP-Gal (module M00554, complete in this genome):
1) alpha-D-Galactose => alpha-D-Galactose 1-phosphate. ATP + alpha-D-Galactose <=> ADP + alpha-D-Galactose 1-phosphate (R01092, EC 2.7.1.6). Catalysed by galactokinase: 123265012.
2) alpha-D-Galactose 1-phosphate => UDP-alpha-D-galactose. UDP-glucose + alpha-D-Galactose 1-phosphate <=> D-Glucose 1-phosphate + UDP-alpha-D-galactose (R00955, EC 2.7.7.12). Catalysed by UDPglucose--hexose-1-phosphate uridylyltransferase: Galt (123259673).

GDP-D-Rha4N biosynthesis, Fru-6P => GDP-D-Rha4N (module M01006, partly present):
1) D-Fructose 6-phosphate <=> D-Mannose 6-phosphate. D-Mannose 6-phosphate <=> D-Fructose 6-phosphate (R00772, EC 5.3.1.8). Catalysed by mannose-6-phosphate isomerase: Mpi (123261132).
2) D-Mannose 6-phosphate => D-Mannose 1-phosphate. Reaction R01818.
3) D-Mannose 1-phosphate => GDP-mannose. GTP + D-Mannose 1-phosphate <=> Diphosphate + GDP-mannose (R00885, EC 2.7.7.13). Catalysed by mannose-1-phosphate guanylyltransferase: Gmppa (123267617), Gmppb (123274819).
4) GDP-mannose => GDP-4-dehydro-6-deoxy-D-mannose. GDP-mannose <=> GDP-4-dehydro-6-deoxy-D-mannose + H2O (R00888, EC 4.2.1.47). Catalysed by GDPmannose 4,6-dehydratase: Gmd (123274436).
5) GDP-4-dehydro-6-deoxy-D-mannose => GDP-4-amino-4,6-dideoxy-alpha-D-mannose. Reaction R10460.

UDP-Xyl/L-Ara biosynthesis, UDP-Glc => UDP-Xyl => UDP-L-Ala (module M00997, partly present):
1) UDP-glucose => UDP-glucuronate. UDP-glucose + H2O + 2 NAD+ <=> UDP-glucuronate + 2 NADH + 2 H+ (R00286, EC 1.1.1.22). Catalysed by UDPglucose 6-dehydrogenase: sgl (123259787).
2) UDP-glucuronate => UDP-D-xylose. UDP-glucuronate <=> UDP-D-xylose + CO2 (R01384, EC 4.1.1.35). Catalysed by UDP-glucuronate decarboxylase: Uxs (123264351).
3) UDP-D-xylose <=> UDP-L-arabinose. Reaction R01473.

Further reactions:
- N-Acetylneuraminate 9-phosphate => N-Acetylneuraminate. N-Acetylneuraminate 9-phosphate + H2O <=> N-Acetylneuraminate + Orthophosphate (R01805, EC 3.1.3.29). Catalysed by N-acylneuraminate-9-phosphatase: 123267712.
- N-Acetyl-alpha-D-galactosamine 1-phosphate => UDP-N-acetyl-D-galactosamine. UTP + N-Acetyl-alpha-D-galactosamine 1-phosphate <=> Diphosphate + UDP-N-acetyl-D-galactosamine (R10183, EC 2.7.7.83). Catalysed by UDP-N-acetylglucosamine/UDP-N-acetylgalactosamine diphosphorylase: mmy.
- myo-Inositol => D-Glucuronate. myo-Inositol + Oxygen <=> D-Glucuronate + H2O (R01184, EC 1.13.99.1). Catalysed by inositol oxygenase: Miox (123262314).
- N-Acetyl-D-glucosamine => N-Acetyl-D-glucosamine 6-phosphate. ATP + N-Acetyl-D-glucosamine <=> ADP + N-Acetyl-D-glucosamine 6-phosphate (R01201, EC 2.7.1.59). Catalysed by N-acetylglucosamine kinase: Nagk (123271374).
- D-Mannose => D-Mannose 6-phosphate. ATP + D-Mannose <=> ADP + D-Mannose 6-phosphate (R01326, EC 2.7.1.1). Catalysed by hexokinase: 123271987, Hex-A.
- UDP-glucose <=> UDP-alpha-D-galactose (R00291, EC 5.1.3.2). Catalysed by UDP-glucose 4-epimerase: 123267633, 123271041.
- alpha-D-Glucose 6-phosphate <=> D-Fructose 6-phosphate (R13199, EC 5.3.1.9). Catalysed by glucose-6-phosphate isomerase: Pgi (123260150).
- D-Fructose => D-Fructose 6-phosphate. ATP + D-Fructose <=> ADP + D-Fructose 6-phosphate (R00760, EC 2.7.1.1). Catalysed by hexokinase: 123271987, Hex-A.
- D-Glucosamine => D-Glucosamine 6-phosphate. ATP + D-Glucosamine <=> ADP + D-Glucosamine 6-phosphate (R01961, EC 2.7.1.1). Catalysed by hexokinase: 123271987, Hex-A.
- N-Acetyl-D-galactosamine => N-Acetyl-alpha-D-galactosamine 1-phosphate. N-Acetyl-D-galactosamine + ATP <=> N-Acetyl-alpha-D-galactosamine 1-phosphate + ADP (R08967, EC 2.7.1.157). Catalysed by N-acetylgalactosamine kinase: Galk (123266711).

Modules complete in this genome:
- UDP-Glc biosynthesis, Glc => UDP-Glc (M00549)
- UDP-Gal biosynthesis, Gal => UDP-Gal (M00554)
- UDP-GlcNAc biosynthesis, eukaryotes, Fru-6P => UDP-GlcNAc (M00892)
- UDP-GlcNAc biosynthesis, GlcNAc => UDP-GlcNAc (M01003)
